One subsystem of PlantCoreMetabolism v1.3.0 (sshameer/Sorghum), a genome-scale metabolic model of Zea mays: 5 reactions and 6 genes.

- Ethanol + NAD <-> NADH + H+ + Acetaldehyde in the cytoplasm. ALCOHOL-DEHYDROG-RXN:NIL (EC 1.1.1.1), no gene assigned.
- Acetaldehyde + H2O + NAD -> NADH + Acetate + 2 H+ in the cytoplasm. RXN66-3:NIL (EC 1.2.1.3), no gene assigned.
- Acetaldehyde + NAD + H2O -> NADH + Acetate + 2 H+ in the mitochondrion. RXN66-3:NIL (EC 1.2.1.3), no gene assigned.
- 0.1 aATP + CO-A + 0.9 ATP + Acetate -> 0.55 H+ + 0.55 PPi + 0.45 bPPI + AMP + ACETYL-COA in the plastid. ACETATE--COA-LIGASE-RXN:acetate--CoA ligase (EC 6.2.1.1), encoded by Zm00001d020343 or Zm00001d047663 or Zm00001d034519 or Zm00001d000133 or Zm00001d016659 or Zm00001d028868.
- 0.65 ATP + 0.35 aATP + Acetate + CO-A -> 0.65 PPi + AMP + 0.35 aPPI + ACETYL-COA in the peroxisome. ACETATE--COA-LIGASE-RXN:acetate--CoA ligase (EC 6.2.1.1), encoded by Zm00001d020343 or Zm00001d047663 or Zm00001d034519 or Zm00001d000133 or Zm00001d016659 or Zm00001d028868.

Subsystem: oxidativeethanoldegradationI